Pentose phosphate pathway in Escherichia coli KTE82
Subsystem of AGORA2 Escherichia coli KTE82, a genome-scale metabolic model of Escherichia coli KTE82, version 2.01. It holds 31 reactions and 43 genes.

1. 5-dehydro-D-gluconate reductase, EC 1.1.1.69
   5-Dehydro-D-gluconate + H+ + NADPH <-> D-gluconate + NADP+  (cytosol)
   Genes: WGM_RS01640 or WP_000998695.1

2. Gluconate dehydratase, EC 4.2.1.39
   D-gluconate -> 2-Dehydro-3-deoxy-D-gluconate + H2O  (cytosol)
   Genes: WP_001273738.1

3. gluconokinase, EC 2.7.1.12
   ATP + D-gluconate -> 6-Phospho-D-gluconate + ADP + H+  (cytosol)
   Genes: (WP_000108330.1 or WGM_RS01630 or WGM_RS05935) or (WP_000108330.1 or WGM_RS01630 or WGM_RS05935)

4. 6-phosphogluconate dehydratase, EC 4.2.1.12
   6-Phospho-D-gluconate -> 2-Dehydro-3-deoxy-D-gluconate 6-phosphate + H2O  (cytosol)
   Genes: 1169363.3.2166_2.peg

5. 2-dehydro-3-deoxy-phosphogluconate aldolase, EC 4.1.2.14
   2-Dehydro-3-deoxy-D-gluconate 6-phosphate -> Glyceraldehyde 3-phosphate + Pyruvate  (cytosol)

6. 2-Deoxy-D-ribose-5-phosphate acetaldehyde-lyase, EC 4.1.2.4
   2-deoxy-D-ribose 5-phosphate(2-) <-> Acetaldehyde + Glyceraldehyde 3-phosphate  (cytosol)
   Genes: WGM_RS24730 or WP_000776031.1

7. Transaldolase, EC 2.2.1.2
   Glyceraldehyde 3-phosphate + Sedoheptulose 7-phosphate <-> D-Erythrose 4-phosphate + D-Fructose 6-phosphate  (cytosol)
   Genes: 1169363.3.2971_41.peg or 1169363.3.40_41.peg

8. Sedoheptulose 1,7-bisphosphate D-glyceraldehyde-3-phosphate-lyase, EC 4.1.2.13
   Sedoheptulose 1,7-bisphosphate <-> Dihydroxyacetone phosphate + D-Erythrose 4-phosphate  (cytosol)
   Genes: WGM_RS08295 or WGM_RS12300 or WP_000440775.1

9. Transketolase, EC 2.2.1.1
   D-Erythrose 4-phosphate + D-xylulose 5-phosphate(2-) <-> D-Fructose 6-phosphate + Glyceraldehyde 3-phosphate  (cytosol)
   Genes: 1169363.3.2972_42.peg or 1169363.3.3480_42.peg

10. D-xylulose-5-phosphate:thiamin diphosphate glycolaldehydetransferase
   H+ + Thiamine diphosphate + D-xylulose 5-phosphate(2-) <-> alpha,beta-Dihydroxyethyl-ThDP + Glyceraldehyde 3-phosphate  (cytosol)
   Genes: WP_000006832.1

11. Transketolase, EC 2.2.1.1
   alpha-D-Ribose 5-phosphate + D-xylulose 5-phosphate(2-) <-> Glyceraldehyde 3-phosphate + Sedoheptulose 7-phosphate  (cytosol)
   Genes: 1169363.3.2972_42.peg or 1169363.3.3480_42.peg

12. ATPSedoheptulose 7-phosphate 1-phosphotransferase, EC 2.7.1.11
   ATP + Sedoheptulose 7-phosphate -> ADP + H+ + Sedoheptulose 1,7-bisphosphate  (cytosol)
   Genes: WGM_RS03360

13. Phosphogluconate Dehydrogenase, EC 1.1.1.351, 1.1.1.44
   6-Phospho-D-gluconate + NADP+ -> CO2 + NADPH + D-ribulose 5-phosphate(2-)  (cytosol)
   Genes: 1169363.3.2520_18.peg

14. Ribulose 5-Phosphate 3-Epimerase, EC 5.1.3.1
   D-ribulose 5-phosphate(2-) <-> D-xylulose 5-phosphate(2-)  (cytosol)
   Genes: WGM_RS06220 or WP_000816280.1

15. Ribose-5-Phosphate Isomerase, EC 5.3.1.6
   alpha-D-Ribose 5-phosphate <-> D-ribulose 5-phosphate(2-)  (cytosol)
   Genes: 1169363.3.4662_40.peg

16. Deoxyribokinase, EC 2.7.1.15
   ATP + 2-deoxy-D-ribose -> 2-deoxy-D-ribose 5-phosphate(2-) + ADP + H+  (cytosol)
   Genes: WP_001309865.1 or WGM_RS04105 or WP_000621642.1

17. 2-Deoxy-D-Ribose 1-Phosphate 1, 5-Phosphomutase Ec:5.4.2.7
   2-Deoxy-D-ribose 1-phosphate <-> 2-deoxy-D-ribose 5-phosphate(2-)  (cytosol)
   Genes: (WP_000816471.1 or WGM_RS24720 or WP_000090575.1) or WGM_RS02220

18. glucose 6-phosphate dehydrogenase
   D-Glucose 6-phosphate + NADP+ -> 6-phospho-D-glucono-1,5-lactone + H+ + NADPH  (cytosol)
   Genes: WGM_RS14435 or WP_000301727.1

19. 6-Phosphogluconolactonase, EC 3.1.1.31
   6-phospho-D-glucono-1,5-lactone + H2O -> 6-Phospho-D-gluconate + H+  (cytosol)
   Genes: 1169363.3.941_32.peg

20. Glucose dehydrogenase (ubiquinone-8 as acceptor), periplasmatic
   D-glucose [periplasm] + H2O [periplasm] + Ubiquinone-8 [cytosol] -> D-gluconate [periplasm] + H+ [periplasm] + Ubiquinol-8 [cytosol]

21. beta-D-Glucose:quinone 1-oxoreductase (menaquinone)
   beta D-glucose + Menaquinone 8 <-> Gluconolactone + Menaquinol 8  (cytosol)
   Genes: 1169363.3.186_17.peg

22. beta-D-Glucose:quinone 1-oxoreductase (ubiquinone), irreversible
   beta D-glucose + Ubiquinone-8 -> Gluconolactone + Ubiquinol-8  (cytosol)
   Genes: 1169363.3.186_17.peg

23. ATP:Sedoheptulose 1-Phosphotransferase, EC 2.7.1.3
   Sedoheptulose + ATP <-> Sedoheptulose 1-phosphate + ADP + H+  (cytosol)
   Genes: WGM_RS03070

24. L-idonate 5-dehydrogenase, EC 1.1.1.264
   5-Dehydro-D-gluconate + H+ + NADH <-> L-Idonate + NAD+  (cytosol)
   Genes: (WGM_RS01635 or WP_001197411.1) or (WP_001197411.1 or WGM_RS01635)

25. L-indonate 5-dehydrogenase (NADP), EC 1.1.1.264
   5-Dehydro-D-gluconate + H+ + NADPH -> L-Idonate + NADP+  (cytosol)
   Genes: (WGM_RS01635 or WP_001197411.1) or (WGM_RS01635 or WP_001197411.1)

26. Phosphopentomutase, EC 5.4.2.-, 5.4.2.2, 5.4.2.7
   alpha-D-Ribose 1-phosphate <-> alpha-D-Ribose 5-phosphate  (cytosol)
   Genes: (WP_000816471.1 or WP_000090575.1 or WGM_RS24720) or WGM_RS02220

27. Phosphoribosylpyrophosphate Synthetase, EC 2.7.6.1
   ATP + alpha-D-Ribose 5-phosphate <-> AMP + H+ + 5-Phospho-alpha-D-ribose 1-diphosphate  (cytosol)
   Genes: WP_001298109.1 or WGM_RS17960

28. Ribokinase, EC 2.7.1.15
   ATP + D-ribose -> ADP + H+ + alpha-D-Ribose 5-phosphate  (cytosol)
   Genes: WP_000621642.1 or WP_001309865.1 or WGM_RS04105

29. D-Ribulokinase, EC 2.7.1.47
   ATP + D-ribulose -> ADP + H+ + D-ribulose 5-phosphate(2-)  (cytosol)
   Genes: (WGM_RS24190 or WP_000951845.1) or (WGM_RS12265 or WP_001195596.1)

30. L-ribulokinase (L-ribulose), EC 2.7.1.16
   ATP + L-Ribulose -> ADP + H+ + L-Ribulose 5-phosphate  (cytosol)
   Genes: WGM_RS24190 or WP_000951845.1

31. Xylulokinase, EC 2.7.1.17
   ATP + D-xylulose -> ADP + H+ + D-xylulose 5-phosphate(2-)  (cytosol)
   Genes: WGM_RS05070

Genes: WGM_RS01640, WP_000998695.1, WP_001309865.1, WGM_RS04105, WP_000621642.1, WGM_RS24730, WP_000776031.1, 1169363.3.2166_2.peg, WGM_RS08295, WGM_RS12300, WP_000440775.1, WGM_RS14435, WP_000301727.1, WP_001273738.1, 1169363.3.2520_18.peg, WP_000108330.1, WGM_RS01630, WGM_RS05935, 1169363.3.186_17.peg, WGM_RS03070, WGM_RS01635, WP_001197411.1, WGM_RS03360, 1169363.3.941_32.peg, WP_000816471.1, WP_000090575.1, WGM_RS24720, WGM_RS02220, WP_001298109.1, WGM_RS17960, WGM_RS24190, WP_000951845.1, WGM_RS12265, WP_001195596.1, WGM_RS06220, WP_000816280.1, 1169363.3.4662_40.peg, 1169363.3.2971_41.peg, 1169363.3.40_41.peg, WP_000006832.1, 1169363.3.2972_42.peg, 1169363.3.3480_42.peg, WGM_RS05070